P2_E7 (Mvgnu/glyclact): Aromatic Compound degradation
Organism: an organism or community that the file does not name
13 reactions and 3 genes.
The model file names no subsystems; reactions are grouped by the subsystem or pathway that their identifiers have in BiGG, VMH, KEGG or MetaCyc, so a group may be only a fragment of its pathway.

- ATP + Benzoate + CoA + 4 H+ -> AMP + Benzoyl-CoA + Diphosphate in the cytosol. Benzoate CoA ligase (EC 6.2.1.25), encoded by HLNFMLOO_01575.
- CoA + 4 H+ + O-Succinylbenzoyl-CoA <-> Benzoyl-CoA + Succinyl-CoA in the cytosol. Benzoylsuccinyl-CoA thiolase, no gene assigned.
- Benzoate + 4 H+ + Succinyl-CoA <-> Benzoyl-CoA + Succinate in the cytosol. Succinyl:benzoate CoA transferase, encoded by HLNFMLOO_02124.
- Benzylsuccinate + Succinyl-CoA <-> Benzylsuccinyl-CoA + Succinate in the cytosol. Benzylsuccinate CoA-transferase (EC 2.8.3.15), no gene assigned.
- Benzylsuccinyl-CoA + FAD <-> FADH2 + E-Phenylitaconyl-CoA in the cytosol. Benzylsuccinyl-CoA dehydrogenase, no gene assigned.
- H2O + E-Phenylitaconyl-CoA <-> (Hydroxymethylphenyl)succinyl-CoA in the cytosol. Phenylitaconyl-CoA hydratase (EC 4.2.1.-), no gene assigned.
- (Hydroxymethylphenyl)succinyl-CoA + NAD+ <-> H+ + NADH + O-Succinylbenzoyl-CoA in the cytosol. 2-[hydroxy(phenyl)methyl]-succinyl-CoA dehydrogenase, encoded by HLNFMLOO_02720.
- 4-Hydroxybenzoate + Succinyl-CoA <-> 4 hydroxybenoyl CoA + Succinate in the cytosol. Succinyl:4-hydroxybenzoate CoA transferase, encoded by HLNFMLOO_02124.
- Benzyl alcohol + NAD+ <-> Benzaldehyde + H+ + NADH in the cytosol. Benzyl alcohol dehydrogenase (EC 1.1.1.1, 1.1.1.21, 1.1.1.90), no gene assigned.
- Fumarate + Toluene <-> Benzylsuccinate in the cytosol. Benzylsuccinate synthase (EC 4.1.99.11), no gene assigned.
- 4-Hydroxy-benzyl alcohol [periplasm] + Menaquinone 8 [cytosol] -> 4-Hydroxybenzaldehyde [periplasm] + Menaquinol 8 [cytosol]. P-cresol methylhydroxylase / 4-hydroxybenzyl alcohol dehydrogenase(membrane bound, enzyme), no gene assigned.
- 4-Hydroxybenzaldehyde + H2O + NAD+ <-> 4-Hydroxybenzoate + 2 H+ + NADH in the cytosol. 4-hydroxybenzaldehyde dehydrogenase (EC 1.2.1.28, 1.2.1.64), no gene assigned.
- 4-Hydroxybenzoate + ATP + CoA -> 4 hydroxybenoyl CoA + AMP + Diphosphate in the cytosol. 4-hydroxybenzoate--coenzyme A ligase (EC 6.2.1.27), encoded by HLNFMLOO_01575.